L-lysine biosynthesis III in an organism or community that the file does not name
Subsystem of SRR22360816_bin.25 (ParkinsonLab/Chicken_microbiome), a genome-scale metabolic model of an organism or community that the file does not name. It holds 4 reactions and 3 genes.

1. L-Aspartate-4-semialdehyde:NADP+ oxidoreductase (phosphorylating) (rxn01643_c0), EC 1.2.1.11
   Phosphate + NADP + L-Aspartate4-semialdehyde <=> H+ + NADPH + 4-Phospho-L-aspartate  (cytosol)
   Genes: k141_129205_3278_4243

2. L-Aspartate-4-semialdehyde hydro-lyase (adding pyruvate and cyclizing) (rxn01644_c0), EC 4.3.3.7, 4.2.1.52
   Pyruvate + L-Aspartate4-semialdehyde => H2O + H+ + (2S,4S)-4-Hydroxy-2,3,4,5-tetrahydrodipicolinate  (cytosol)
   Genes: k141_57444_6673_5822

3. 2,3,4,5-Tetrahydrodipicolinate:NAD+ oxidoreductase (rxn02928_c0), EC 1.17.1.8, 1.3.1.26
   H+ + NADH + (2S,4S)-4-Hydroxy-2,3,4,5-tetrahydrodipicolinate => H2O + NAD + tetrahydrodipicolinate  (cytosol)
   Genes: k141_57444_5728_4988

4. 2,3,4,5-Tetrahydrodipicolinate:NADP+ oxidoreductase (rxn02929_c0), EC 1.17.1.8, 1.3.1.26
   H+ + NADPH + (2S,4S)-4-Hydroxy-2,3,4,5-tetrahydrodipicolinate => H2O + NADP + tetrahydrodipicolinate  (cytosol)
   Genes: k141_57444_5728_4988